Histidine metabolism in an organism or community that the file does not name
Subsystem of MEint6647_SEED_model (celawson87/reverseEcology), a genome-scale metabolic model of an organism or community that the file does not name. It holds 7 reactions and 12 genes.
The model file names no subsystems; reactions are grouped by the subsystem or pathway that their identifiers have in BiGG, VMH, KEGG or MetaCyc, so a group may be only a fragment of its pathway.

1. Imidazole acetaldehyde:NAD+ oxidoreductase, EC 1.2.1.3
   Imidazole acetaldehyde + H2O + NAD => 2 H+ + NADH + 4-Imidazoleacetate  (cytosol_0)
   Genes: MEint6647_CDS_947 or MEint6647_CDS_1158 or MEint6647_CDS_1313 or MEint6647_CDS_1132 or MEint6647_CDS_1722

2. N-(5'-Phospho-D-ribosylformimino)-5-amino-1-, EC 5.3.1.16
   phosphoribosylformiminoaicar-phosphate <=> phosphoribulosylformimino-AICAR-phosphate  (cytosol_0)
   Genes: MEint6647_CDS_1200

3. Imidazole-glycerol-3-phosphate synthase, EC 2.4.2.-, 4.1.3.-, 4.3.2.10
   phosphoribulosylformimino-AICAR-phosphate + L-Glutamine => H+ + AICAR + L-Glutamate + D-erythro-imidazol-glycerol-phosphate  (cytosol_0)
   Genes: unknown gene and MEint6647_CDS_1168

4. N-Formimino-L-glutamate formiminohydrolase, EC 3.5.3.8
   Formamide + L-Glutamate => N-Formimino-L-glutamate + H2O  (cytosol_0)
   Genes: MEint6647_CDS_1876

5. 4-imidazolone-5-propanoate amidohydrolase, EC 3.5.2.7
   H2O + 4-Imidazolone-5-propanoate => N-Formimino-L-glutamate  (cytosol_0)
   Genes: MEint6647_CDS_1045

6. 4,5-Dihydro-4-oxo-5-imidazolepropanoate hydro-lyase, EC 4.2.1.49
   4-Imidazolone-5-propanoate <=> H2O + Urocanate  (cytosol_0)
   Genes: MEint6647_CDS_1875 or MEint6647_CDS_1044

7. L-Histidine ammonia-lyase, EC 4.3.1.3
   L-Histidine => NH3 + Urocanate  (cytosol_0)
   Genes: MEint6647_CDS_1046

Genes: MEint6647_CDS_947, MEint6647_CDS_1158, MEint6647_CDS_1313, MEint6647_CDS_1132, MEint6647_CDS_1722, MEint6647_CDS_1200, MEint6647_CDS_1045, MEint6647_CDS_1876, MEint6647_CDS_1875, MEint6647_CDS_1044, MEint6647_CDS_1046, MEint6647_CDS_1168